One subsystem of 1261061.4 (emmamglass/Gardnerella_Pangenome), a genome-scale metabolic model of Gardnerella pickettii JCP7719: 4 reactions and 3 genes.
The model file names no subsystems; reactions are grouped by the subsystem or pathway that their identifiers have in BiGG, VMH, KEGG or MetaCyc, so a group may be only a fragment of its pathway.
The model names genes by KEGG entries, such as gvh:HMPREF9231_0570. These are probably homologs, not this organism's own genes.

1. 4-Hydroxybutanoate:NAD+ oxidoreductase, EC 1.1.1.61, 1.2.1.16
   4-Oxobutanoate + NADH + H+ ⇌ 4-Hydroxybutanoate + NAD  (cytosol)
   Genes: gvh:HMPREF9231_0570

2. rxn02527, EC 1.1.1.-
   Butanal + NADH + H+ ⇌ n-Butanol + NAD  (cytosol)
   Genes: asx:CDL62_16360

3. ENZRXN-201-RXN, EC 1.1.1.-
   NADPH + H+ + Butanal ⇌ NADP + n-Butanol  (cytosol)
   Genes: asx:CDL62_16360

4. butanal dehydrogenase, EC 1.2.1.10, 1.2.1.57, 1.2.1.87
   NAD + CoA + Butanal ⇌ NADH + H+ + Butyryl-CoA  (cytosol)
   Genes: gvh:HMPREF9231_0240

Subsystem: Butanoate metabolism